Metabolic pathways - Marinilactibacillus sp. 15R (part 2 of 4)
KEGG pathway marr01100
Organism: Marinilactibacillus sp. 15R (Prokaryotes > Bacteria > Bacilli > Marinilactibacillus)
Derived from the reference map by orthology, which does not show that the pathway is active here.

[Reductive pentose phosphate cycle (Calvin cycle) (module M00165, partly present)]
4) D-Glyceraldehyde 3-phosphate <=> Glycerone phosphate. Reaction R01015 (BKP56_00100, BKP56_11320, BKP56_13400), as in step 5 of module M00001.
5) D-Glyceraldehyde 3-phosphate + Glycerone phosphate <=> D-Fructose 1,6-bisphosphate. Reaction R01068 (BKP56_04060, BKP56_12960), as in step 4 of module M00001.
6) D-Fructose 1,6-bisphosphate <=> D-Fructose 6-phosphate. D-Fructose 1,6-bisphosphate + H2O <=> D-Fructose 6-phosphate + Orthophosphate (R00762, EC 3.1.3.11). Catalysed by fructose-1,6-bisphosphatase III: BKP56_00885.
7) D-Fructose 6-phosphate + D-Glyceraldehyde 3-phosphate <=> D-Erythrose 4-phosphate + D-Xylulose 5-phosphate. Reaction R01067 (BKP56_08785, BKP56_10660, BKP56_11285), as in step 8 of module M00004.
8) D-Erythrose 4-phosphate + Glycerone phosphate <=> Sedoheptulose 1,7-bisphosphate. Sedoheptulose 1,7-bisphosphate <=> Glycerone phosphate + D-Erythrose 4-phosphate (R01829, EC 4.1.2.13). Catalysed by fructose-bisphosphate aldolase, class I: BKP56_04060, BKP56_12960.
9) From the product of step 7: D-Erythrose 4-phosphate + D-Fructose 6-phosphate <=> Sedoheptulose 7-phosphate + D-Glyceraldehyde 3-phosphate. Reaction R08575 (BKP56_11325, BKP56_12735), as in step 7 of module M00004.
10) From the product of step 8: Sedoheptulose 1,7-bisphosphate <=> Sedoheptulose 7-phosphate. Reaction R01845. No gene is listed for this step.
11) Sedoheptulose 7-phosphate + D-Glyceraldehyde 3-phosphate <=> D-Ribose 5-phosphate + D-Xylulose 5-phosphate. Reaction R01641 (BKP56_08785, BKP56_10660, BKP56_11285), as in step 6 of module M00004.
12) D-Ribose 5-phosphate <=> D-Ribulose 5-phosphate. Reaction R01056 (BKP56_05285, BKP56_10665, BKP56_11330), as in step 5 of module M00004.
13) From the product of step 11: D-Xylulose 5-phosphate <=> D-Ribulose 5-phosphate. Reaction R01529 (BKP56_08365, BKP56_10655), as in step 4 of module M00004.
14) D-Ribulose 5-phosphate <=> D-Ribulose 1,5-bisphosphate. Reaction R01523. No gene is listed for this step.

[Lysine biosynthesis, acetyl-DAP pathway, aspartate => lysine (module M00525, partly present)]
1) L-Aspartate <=> 4-Phospho-L-aspartate. ATP + L-Aspartate <=> ADP + 4-Phospho-L-aspartate (R00480, EC 2.7.2.4). Catalysed by aspartate kinase: BKP56_09660.
2) 4-Phospho-L-aspartate <=> L-Aspartate 4-semialdehyde. L-Aspartate 4-semialdehyde + Orthophosphate + NADP+ <=> 4-Phospho-L-aspartate + NADPH + H+ (R02291, EC 1.2.1.11). Catalysed by aspartate-semialdehyde dehydrogenase: BKP56_09655.
3) L-Aspartate 4-semialdehyde <=> (2S,4S)-4-Hydroxy-2,3,4,5-tetrahydrodipicolinate. L-Aspartate 4-semialdehyde + Pyruvate <=> (2S,4S)-4-Hydroxy-2,3,4,5-tetrahydrodipicolinate + H2O (R10147, EC 4.3.3.7). Catalysed by 4-hydroxy-tetrahydrodipicolinate synthase: BKP56_09650, BKP56_11375.
4) (2S,4S)-4-Hydroxy-2,3,4,5-tetrahydrodipicolinate <=> 2,3,4,5-Tetrahydrodipicolinate. 2,3,4,5-Tetrahydrodipicolinate + NAD+ + H2O <=> (2S,4S)-4-Hydroxy-2,3,4,5-tetrahydrodipicolinate + NADH + H+ (R04198, EC 1.17.1.8). Catalysed by 4-hydroxy-tetrahydrodipicolinate reductase: BKP56_09645. Alternatively: 2,3,4,5-Tetrahydrodipicolinate + NADP+ + H2O <=> (2S,4S)-4-Hydroxy-2,3,4,5-tetrahydrodipicolinate + NADPH + H+ (R04199, EC 1.17.1.8). Catalysed by 4-hydroxy-tetrahydrodipicolinate reductase: BKP56_09645.
5) 2,3,4,5-Tetrahydrodipicolinate <=> N-Acetyl-L-2-amino-6-oxopimelate. 2,3,4,5-Tetrahydrodipicolinate + Acetyl-CoA + H2O <=> N-Acetyl-L-2-amino-6-oxopimelate + CoA (R04364, EC 2.3.1.89). Catalysed by tetrahydrodipicolinate N-acetyltransferase: BKP56_09640.
6) N-Acetyl-L-2-amino-6-oxopimelate <=> N6-Acetyl-LL-2,6-diaminoheptanedioate. N6-Acetyl-LL-2,6-diaminoheptanedioate + 2-Oxoglutarate <=> N-Acetyl-L-2-amino-6-oxopimelate + L-Glutamate (R04467, EC 2.6.1.-). Catalysed by aminotransferase: BKP56_07635.
7) N6-Acetyl-LL-2,6-diaminoheptanedioate <=> LL-2,6-Diaminoheptanedioate. Reaction R02733. No gene is listed for this step.
8) LL-2,6-Diaminoheptanedioate <=> meso-2,6-Diaminoheptanedioate. Reaction R02735. No gene is listed for this step.
9) meso-2,6-Diaminoheptanedioate <=> L-Lysine. meso-2,6-Diaminoheptanedioate <=> L-Lysine + CO2 (R00451, EC 4.1.1.20). Catalysed by diaminopimelate decarboxylase: BKP56_08510.

[Lysine biosynthesis, succinyl-DAP pathway, aspartate => lysine (module M00016, partly present)]
1) L-Aspartate <=> 4-Phospho-L-aspartate. Reaction R00480 (BKP56_09660), as in step 1 of module M00525.
2) 4-Phospho-L-aspartate <=> L-Aspartate 4-semialdehyde. Reaction R02291 (BKP56_09655), as in step 2 of module M00525.
3) L-Aspartate 4-semialdehyde <=> (2S,4S)-4-Hydroxy-2,3,4,5-tetrahydrodipicolinate. Reaction R10147 (BKP56_09650, BKP56_11375), as in step 3 of module M00525.
4) (2S,4S)-4-Hydroxy-2,3,4,5-tetrahydrodipicolinate <=> 2,3,4,5-Tetrahydrodipicolinate. Reaction R04198 (BKP56_09645), as in step 4 of module M00525. Alternatively: Reaction R04199 (BKP56_09645), as in step 4 of module M00525.
5) 2,3,4,5-Tetrahydrodipicolinate <=> N-Succinyl-2-L-amino-6-oxoheptanedioate. Reaction R04365. No gene is listed for this step.
6) N-Succinyl-2-L-amino-6-oxoheptanedioate <=> N-Succinyl-LL-2,6-diaminoheptanedioate. N-Succinyl-LL-2,6-diaminoheptanedioate + 2-Oxoglutarate <=> N-Succinyl-2-L-amino-6-oxoheptanedioate + L-Glutamate (R04475, EC 2.6.1.17). Catalysed by acetylornithine/N-succinyldiaminopimelate aminotransferase: BKP56_00255.
7) N-Succinyl-LL-2,6-diaminoheptanedioate <=> LL-2,6-Diaminoheptanedioate. N-Succinyl-LL-2,6-diaminoheptanedioate + H2O <=> Succinate + LL-2,6-Diaminoheptanedioate (R02734, EC 3.5.1.18). Catalysed by succinyl-diaminopimelate desuccinylase: BKP56_02305.
8) LL-2,6-Diaminoheptanedioate <=> meso-2,6-Diaminoheptanedioate. Reaction R02735. No gene is listed for this step.
9) meso-2,6-Diaminoheptanedioate <=> L-Lysine. Reaction R00451 (BKP56_08510), as in step 9 of module M00525.

[Shikimate pathway, phosphoenolpyruvate + erythrose-4P => chorismate (module M00022, partly present)]
1) Phosphoenolpyruvate + D-Erythrose 4-phosphate <=> 2-Dehydro-3-deoxy-D-arabino-heptonate 7-phosphate. Phosphoenolpyruvate + D-Erythrose 4-phosphate + H2O <=> 2-Dehydro-3-deoxy-D-arabino-heptonate 7-phosphate + Orthophosphate (R01826, EC 2.5.1.54). Catalysed by 3-deoxy-7-phosphoheptulonate synthase: BKP56_02405.
2) 2-Dehydro-3-deoxy-D-arabino-heptonate 7-phosphate <=> 3-Dehydroquinate. 2-Dehydro-3-deoxy-D-arabino-heptonate 7-phosphate <=> 3-Dehydroquinate + Orthophosphate (R03083, EC 4.2.3.4). Catalysed by 3-dehydroquinate synthase: BKP56_02400.
3) 3-Dehydroquinate <=> 3-Dehydroshikimate. 3-Dehydroquinate <=> 3-Dehydroshikimate + H2O (R03084, EC 4.2.1.10). Catalysed by 3-dehydroquinate dehydratase II: BKP56_02425.
4) 3-Dehydroshikimate <=> Shikimate. Reaction R02413. No gene is listed for this step.
5) Shikimate <=> Shikimate 3-phosphate. ATP + Shikimate <=> ADP + Shikimate 3-phosphate (R02412, EC 2.7.1.71). Catalysed by shikimate kinase: BKP56_02420.
6) Shikimate 3-phosphate <=> 5-O-(1-Carboxyvinyl)-3-phosphoshikimate. Phosphoenolpyruvate + Shikimate 3-phosphate <=> Orthophosphate + 5-O-(1-Carboxyvinyl)-3-phosphoshikimate (R03460, EC 2.5.1.19). Catalysed by 3-phosphoshikimate 1-carboxyvinyltransferase: BKP56_02395.
7) 5-O-(1-Carboxyvinyl)-3-phosphoshikimate <=> Chorismate. 5-O-(1-Carboxyvinyl)-3-phosphoshikimate <=> Chorismate + Orthophosphate (R01714, EC 4.2.3.5). Catalysed by chorismate synthase: BKP56_02390.

[De novo pyrimidine biosynthesis, glutamine (+ PRPP) => UMP (module M00051, partly present)]
1) L-Glutamine <=> Carbamoyl phosphate. 2 ATP + L-Glutamine + HCO3- + H2O <=> 2 ADP + Orthophosphate + L-Glutamate + Carbamoyl phosphate (R00575, EC 6.3.5.5). Catalysed by carbamoyl-phosphate synthase large subunit: BKP56_08205; carbamoyl-phosphate synthase small subunit: BKP56_08200.
2) Carbamoyl phosphate <=> N-Carbamoyl-L-aspartate. Carbamoyl phosphate + L-Aspartate <=> Orthophosphate + N-Carbamoyl-L-aspartate (R01397, EC 2.1.3.2). Catalysed by aspartate carbamoyltransferase catalytic subunit: BKP56_08190.
3) N-Carbamoyl-L-aspartate <=> (S)-Dihydroorotate. (S)-Dihydroorotate + H2O <=> N-Carbamoyl-L-aspartate (R01993, EC 3.5.2.3). Catalysed by dihydroorotase: BKP56_08195.
4) (S)-Dihydroorotate <=> Orotate. (S)-Dihydroorotate + NAD+ <=> Orotate + H+ + NADH (R01869, EC 1.3.1.14). Catalysed by dihydroorotate dehydrogenase (NAD+) catalytic subunit: BKP56_08210.
5) Orotate + 5-Phospho-alpha-D-ribose 1-diphosphate <=> Orotidine 5'-phosphate. Orotidine 5'-phosphate + Diphosphate <=> Orotate + 5-Phospho-alpha-D-ribose 1-diphosphate (R01870, EC 2.4.2.10). Catalysed by orotate phosphoribosyltransferase: BKP56_08220.
6) Orotidine 5'-phosphate <=> UMP. Orotidine 5'-phosphate <=> UMP + CO2 (R00965, EC 4.1.1.23). Catalysed by orotidine-5'-phosphate decarboxylase: BKP56_08215.

[C5 isoprenoid biosynthesis, mevalonate pathway (module M00095, partly present)]
1) Acetyl-CoA <=> Acetoacetyl-CoA. 2 Acetyl-CoA <=> CoA + Acetoacetyl-CoA (R00238, EC 2.3.1.9). Catalysed by acetyl-CoA C-acetyltransferase: BKP56_03625.
2) Acetoacetyl-CoA + Acetyl-CoA <=> (S)-3-Hydroxy-3-methylglutaryl-CoA. (S)-3-Hydroxy-3-methylglutaryl-CoA + CoA <=> Acetyl-CoA + H2O + Acetoacetyl-CoA (R01978, EC 2.3.3.10). Catalysed by hydroxymethylglutaryl-CoA synthase: BKP56_03620.
3) (S)-3-Hydroxy-3-methylglutaryl-CoA <=> (R)-Mevalonate. Reaction R02082. No gene is listed for this step.
4) (R)-Mevalonate <=> (R)-5-Phosphomevalonate. ATP + (R)-Mevalonate <=> ADP + (R)-5-Phosphomevalonate (R02245, EC 2.7.1.36). Catalysed by mevalonate kinase: BKP56_05380.
5) (R)-5-Phosphomevalonate <=> (R)-5-Diphosphomevalonate. ATP + (R)-5-Phosphomevalonate <=> ADP + (R)-5-Diphosphomevalonate (R03245, EC 2.7.4.2). Catalysed by phosphomevalonate kinase: BKP56_05370.
6) (R)-5-Diphosphomevalonate <=> Isopentenyl diphosphate. ATP + (R)-5-Diphosphomevalonate <=> ADP + Orthophosphate + Isopentenyl diphosphate + CO2 (R01121, EC 4.1.1.33). Catalysed by diphosphomevalonate decarboxylase: BKP56_05375.
7) Isopentenyl diphosphate <=> Dimethylallyl diphosphate (R01123, EC 5.3.3.2). Catalysed by isopentenyl-diphosphate Delta-isomerase: BKP56_05365.

[Pimeloyl-ACP biosynthesis, BioC-BioH pathway, malonyl-ACP => pimeloyl-ACP (module M00572, partly present)]
1) Malonyl-[acyl-carrier protein] <=> Malonyl-[acp] methyl ester. Reaction R09543. No gene is listed for this step.
2) Malonyl-[acp] methyl ester <=> 3-Ketoglutaryl-[acp] methyl ester. Malonyl-[acp] methyl ester + Malonyl-[acyl-carrier protein] <=> 3-Ketoglutaryl-[acp] methyl ester + CO2 + Acyl-carrier protein (R10115, EC 2.3.1.179). Catalysed by 3-oxoacyl-[acyl-carrier-protein] synthase II: BKP56_08670.
3) 3-Ketoglutaryl-[acp] methyl ester <=> 3-Hydroxyglutaryl-[acp] methyl ester. 3-Ketoglutaryl-[acp] methyl ester + NADPH + H+ <=> 3-Hydroxyglutaryl-[acp] methyl ester + NADP+ (R10116, EC 1.1.1.100). Catalysed by 3-oxoacyl-[acyl-carrier protein] reductase: BKP56_05530, BKP56_08665, BKP56_11950.
4) 3-Hydroxyglutaryl-[acp] methyl ester <=> Enoylglutaryl-[acp] methyl ester. 3-Hydroxyglutaryl-[acp] methyl ester <=> Enoylglutaryl-[acp] methyl ester + H2O (R10117, EC 4.2.1.59). Catalysed by 3-hydroxyacyl-[acyl-carrier-protein] dehydratase: BKP56_08680.
5) Enoylglutaryl-[acp] methyl ester <=> Glutaryl-[acp] methyl ester. Reaction R10118. No gene is listed for this step.
6) Glutaryl-[acp] methyl ester <=> 3-Ketopimeloyl-[acp] methyl ester. Glutaryl-[acp] methyl ester + Malonyl-[acyl-carrier protein] <=> 3-Ketopimeloyl-[acp] methyl ester + CO2 + Acyl-carrier protein (R10119, EC 2.3.1.179). Catalysed by 3-oxoacyl-[acyl-carrier-protein] synthase II: BKP56_08670.
7) 3-Ketopimeloyl-[acp] methyl ester <=> 3-Hydroxypimeloyl-[acp] methyl ester. 3-Ketopimeloyl-[acp] methyl ester + NADPH + H+ <=> 3-Hydroxypimeloyl-[acp] methyl ester + NADP+ (R10120, EC 1.1.1.100). Catalysed by 3-oxoacyl-[acyl-carrier protein] reductase: BKP56_05530, BKP56_08665, BKP56_11950.
8) 3-Hydroxypimeloyl-[acp] methyl ester <=> Enoylpimeloyl-[acp] methyl ester. 3-Hydroxypimeloyl-[acp] methyl ester <=> Enoylpimeloyl-[acp] methyl ester + H2O (R10121, EC 4.2.1.59). Catalysed by 3-hydroxyacyl-[acyl-carrier-protein] dehydratase: BKP56_08680.
9) Enoylpimeloyl-[acp] methyl ester <=> Pimeloyl-[acyl-carrier protein] methyl ester. Reaction R10122. No gene is listed for this step.
10) Pimeloyl-[acyl-carrier protein] methyl ester <=> Pimeloyl-[acyl-carrier protein]. Reaction R09725. No gene is listed for this step.

[Guanine ribonucleotide biosynthesis, IMP => GDP,GTP (module M00050, partly present)]
1) IMP <=> Xanthosine 5'-phosphate. IMP + NAD+ + H2O <=> Xanthosine 5'-phosphate + NADH + H+ (R01130, EC 1.1.1.205). Catalysed by IMP dehydrogenase: BKP56_03880.
2) Xanthosine 5'-phosphate <=> GMP. ATP + Xanthosine 5'-phosphate + Ammonia <=> AMP + Diphosphate + GMP (R01230, EC 6.3.5.2). Catalysed by GMP synthase (glutamine-hydrolysing): BKP56_05460. Alternatively: ATP + Xanthosine 5'-phosphate + L-Glutamine + H2O <=> AMP + Diphosphate + GMP + L-Glutamate (R01231, EC 6.3.5.2). Catalysed by GMP synthase (glutamine-hydrolysing): BKP56_05460.
3) GMP <=> GDP. ATP + GMP <=> ADP + GDP (R00332, EC 2.7.4.8). Catalysed by guanylate kinase: BKP56_04505, BKP56_08315.
4) GDP <=> GTP. Reaction R00330. No gene is listed for this step.

[Deoxyribonucleotide biosynthesis, ADP/GDP/CDP/UDP => dATP/dGTP/dCTP/dUTP (module M00053, partly present)]
1) ADP <=> dADP. dADP + Thioredoxin disulfide + H2O <=> Thioredoxin + ADP (R02017, EC 1.17.4.1). Catalysed by ribonucleoside-diphosphate reductase alpha chain: BKP56_00330; ribonucleoside-diphosphate reductase beta chain: BKP56_00325.
2) dADP <=> dATP. Reaction R01137. No gene is listed for this step.
3) New starting compound: GDP <=> dGDP. dGDP + Thioredoxin disulfide + H2O <=> GDP + Thioredoxin (R02019, EC 1.17.4.1). Catalysed by ribonucleoside-diphosphate reductase alpha chain: BKP56_00330; ribonucleoside-diphosphate reductase beta chain: BKP56_00325.
4) dGDP <=> dGTP. Reaction R01857. No gene is listed for this step.
5) New starting compound: CDP <=> dCDP. dCDP + Thioredoxin disulfide + H2O <=> Thioredoxin + CDP (R02024, EC 1.17.4.1). Catalysed by ribonucleoside-diphosphate reductase alpha chain: BKP56_00330; ribonucleoside-diphosphate reductase beta chain: BKP56_00325.
6) dCDP <=> dCTP. Reaction R02326. No gene is listed for this step.
7) New starting compound: UDP <=> dUDP. dUDP + Thioredoxin disulfide + H2O <=> Thioredoxin + UDP (R02018, EC 1.17.4.1). Catalysed by ribonucleoside-diphosphate reductase alpha chain: BKP56_00330; ribonucleoside-diphosphate reductase beta chain: BKP56_00325.
8) dUDP <=> dUTP. Reaction R02331. No gene is listed for this step.

[Semi-phosphorylative Entner-Doudoroff pathway, gluconate => glycerate-3P (module M00308, partly present)]
1) D-Gluconic acid <=> 2-Dehydro-3-deoxy-D-gluconate. Reaction R01538. No gene is listed for this step.
2) 2-Dehydro-3-deoxy-D-gluconate <=> 2-Dehydro-3-deoxy-6-phospho-D-gluconate. ATP + 2-Dehydro-3-deoxy-D-gluconate <=> ADP + 2-Dehydro-3-deoxy-6-phospho-D-gluconate (R01541, EC 2.7.1.45). Catalysed by 2-dehydro-3-deoxygluconokinase: BKP56_00875.
3) 2-Dehydro-3-deoxy-6-phospho-D-gluconate <=> D-Glyceraldehyde 3-phosphate + Pyruvate (R05605, EC 4.1.2.14). Catalysed by 2-dehydro-3-deoxyphosphogluconate aldolase / (4S)-4-hydroxy-2-oxoglutarate aldolase: BKP56_00880, BKP56_11365.
4) D-Glyceraldehyde 3-phosphate <=> 3-Phospho-D-glyceroyl phosphate. Reaction R01061 (BKP56_03045, BKP56_12840, BKP56_12970, BKP56_13410, BKP56_13415), as in step 6 of module M00001.
5) 3-Phospho-D-glyceroyl phosphate <=> 3-Phospho-D-glycerate. Reaction R01512 (BKP56_13405), as in step 7 of module M00001.

[Cysteine biosynthesis, methionine => cysteine (module M00609, partly present)]
1) L-Methionine <=> S-Adenosyl-L-methionine. Orthophosphate + Diphosphate + S-Adenosyl-L-methionine <=> ATP + L-Methionine + H2O (R00177, EC 2.5.1.6). Catalysed by S-adenosylmethionine synthetase: BKP56_06895.
2) S-Adenosyl-L-methionine <=> S-Adenosyl-L-homocysteine (R10404, EC 2.1.1.-). Catalysed by putative AdoMet-dependent methyltransferase: BKP56_04870.
3) S-Adenosyl-L-homocysteine <=> S-Ribosyl-L-homocysteine. S-Adenosyl-L-homocysteine + H2O <=> S-Ribosyl-L-homocysteine + Adenine (R00194, EC 3.2.2.9). Catalysed by adenosylhomocysteine nucleosidase: BKP56_07820.
4) S-Ribosyl-L-homocysteine <=> L-Homocysteine. S-Ribosyl-L-homocysteine <=> (S)-4,5-Dihydroxypentane-2,3-dione + L-Homocysteine (R01291, EC 4.4.1.21). Catalysed by S-ribosylhomocysteine lyase: BKP56_04875.
5) L-Homocysteine <=> L-Cystathionine. Reaction R10305. No gene is listed for this step.
6) L-Cystathionine <=> L-Cysteine. Reaction R01001. No gene is listed for this step.

[Pyrimidine deoxyribonucleotide biosynthesis, UDP => dTTP (module M00938, partly present)]
1) UDP <=> dUDP. Reaction R02018 (BKP56_00330, BKP56_00325), as in step 7 of module M00053.
2) dUDP <=> dUTP. Reaction R02331. No gene is listed for this step.
3) dUTP <=> dUMP. dUTP + H2O <=> dUMP + Diphosphate (R02100, EC 3.6.1.23). Catalysed by dUTP diphosphatase: BKP56_01990.
4) dUMP <=> dTMP. dUMP + 5,10-Methylenetetrahydrofolate <=> Dihydrofolate + dTMP (R02101, EC 2.1.1.45). Catalysed by thymidylate synthase: BKP56_09465.
5) dTMP <=> dTDP. ATP + dTMP <=> ADP + dTDP (R02094, EC 2.7.4.9). Catalysed by dTMP kinase: BKP56_00360.
6) dTDP <=> dTTP. Reaction R02093. No gene is listed for this step.

[Staphyloxanthin biosynthesis, bacteria, farnesyl-PP => staphyloxanthin (module M01038, partly present)]
1) trans,trans-Farnesyl diphosphate <=> Presqualene diphosphate. 2 trans,trans-Farnesyl diphosphate <=> Diphosphate + Presqualene diphosphate (R00702, EC 2.5.1.96). Catalysed by 4,4'-diapophytoene synthase: BKP56_12410.
2) Presqualene diphosphate <=> 4,4'-Diapophytoene. Presqualene diphosphate <=> 4,4'-Diapophytoene + Diphosphate (R09793, EC 2.5.1.96). Catalysed by 4,4'-diapophytoene synthase: BKP56_12410.
3) 4,4'-Diapophytoene <=> 4,4'-Diaponeurosporene. Reaction R07653. No gene is listed for this step.
4) 4,4'-Diaponeurosporene <=> 4,4'-Diaponeurosporen-4-al. 4,4'-Diaponeurosporene + 2 Reduced acceptor + 2 Oxygen <=> 4,4'-Diaponeurosporen-4-al + 2 Acceptor + 3 H2O (R09727, EC 1.14.99.44). Catalysed by diapolycopene oxygenase: BKP56_12405.
5) 4,4'-Diaponeurosporen-4-al <=> 4,4'-Diaponeurosporenic acid. 4,4'-Diaponeurosporen-4-al + Reduced acceptor + Oxygen <=> 4,4'-Diaponeurosporenic acid + Acceptor + H2O (R09728, EC 1.2.99.-). Catalysed by diapolycopene oxygenase: BKP56_12405.
6) 4,4'-Diaponeurosporenic acid <=> Glucosyl-4,4'-diaponeurosporenoate (R07655, EC 2.4.1.-). Catalysed by 4,4'-diaponeurosporenoate glycosyltransferase: BKP56_12400.
7) Glucosyl-4,4'-diaponeurosporenoate <=> Staphyloxanthin (R07656, EC 2.3.1.-). Catalysed by glycosyl-4,4'-diaponeurosporenoate acyltransferase: BKP56_12395.

[Tyrosine biosynthesis, chorismate => HPP => tyrosine (module M00025, partly present)]
1) Chorismate <=> Prephenate (R01715, EC 5.4.99.5). Catalysed by chorismate mutase: BKP56_02385.
2) Prephenate <=> 3-(4-Hydroxyphenyl)pyruvate. Prephenate + NAD+ <=> 3-(4-Hydroxyphenyl)pyruvate + CO2 + NADH + H+ (R01728, EC 1.3.1.12). Catalysed by prephenate dehydrogenase: BKP56_02430.
3) 3-(4-Hydroxyphenyl)pyruvate <=> L-Tyrosine. L-Tyrosine + 2-Oxoglutarate <=> 3-(4-Hydroxyphenyl)pyruvate + L-Glutamate (R00734, EC 2.6.1.9). Catalysed by histidinol-phosphate aminotransferase: BKP56_06530.

[Adenine ribonucleotide biosynthesis, IMP => ADP,ATP (module M00049, partly present)]
1) IMP <=> N6-(1,2-Dicarboxyethyl)-AMP. GTP + IMP + L-Aspartate <=> GDP + Orthophosphate + N6-(1,2-Dicarboxyethyl)-AMP (R01135, EC 6.3.4.4). Catalysed by adenylosuccinate synthase: BKP56_02800.
2) N6-(1,2-Dicarboxyethyl)-AMP <=> AMP. N6-(1,2-Dicarboxyethyl)-AMP <=> Fumarate + AMP (R01083, EC 4.3.2.2). Catalysed by adenylosuccinate lyase: BKP56_04345.
3) AMP <=> ADP. ATP + AMP <=> 2 ADP (R00127, EC 2.7.4.3). Catalysed by adenylate kinase: BKP56_01730, BKP56_12885, BKP56_12930.
4) ADP <=> ATP. Reaction R00331. No gene is listed for this step.

[Pyrimidine ribonucleotide biosynthesis, UMP => UDP/UTP,CDP/CTP (module M00052, partly present)]
1) UMP <=> UDP. ATP + UMP <=> ADP + UDP (R00158, EC 2.7.4.22). Catalysed by uridylate kinase: BKP56_08820.
2) UDP <=> UTP. Reaction R00156. No gene is listed for this step.
3) UTP <=> CTP. ATP + UTP + Ammonia <=> ADP + Orthophosphate + CTP (R00571, EC 6.3.4.2). Catalysed by CTP synthase: BKP56_04675. Alternatively: ATP + UTP + L-Glutamine + H2O <=> ADP + Orthophosphate + CTP + L-Glutamate (R00573, EC 6.3.4.2). Catalysed by CTP synthase: BKP56_04675.
4) CTP <=> CDP. Reaction R00570. No gene is listed for this step.

[Glycogen degradation, glycogen => glucose-6P (module M00855, partly present)]
1) Starch <=> D-Glucose 1-phosphate. Starch + Orthophosphate <=> Amylose + D-Glucose 1-phosphate (R02111, EC 2.4.1.1). Catalysed by glycogen phosphorylase: BKP56_06100; pullulanase: BKP56_01040.
2) D-Glucose 1-phosphate <=> D-Glucose 6-phosphate (R08639, EC 5.4.2.2). Catalysed by phosphoglucomutase: BKP56_05845.

[Further reactions]
- 3-Oxohexanoyl-CoA <=> Butanoyl-CoA + Acetyl-CoA. Acetyl-CoA + Butanoyl-CoA <=> CoA + 3-Oxohexanoyl-CoA (R01177, EC 2.3.1.9). Catalysed by acetyl-CoA C-acetyltransferase: BKP56_03625.
- Fumarate <=> (S)-Malate. (S)-Malate <=> Fumarate + H2O (R01082, EC 4.2.1.2). Catalysed by fumarate hydratase, class II: BKP56_01890.
- Catechol <=> 2-Hydroxymuconate semialdehyde. Catechol + Oxygen <=> 2-Hydroxymuconate semialdehyde (R00816, EC 1.13.11.2). Catalysed by catechol 2,3-dioxygenase: BKP56_12390.
- 2-Hydroxymuconate <=> gamma-Oxalocrotonate (R03966, EC 5.3.2.6). Catalysed by 4-oxalocrotonate tautomerase: BKP56_13205.
- Acetaldehyde <=> Acetyl-CoA. Acetaldehyde + CoA + NAD+ <=> Acetyl-CoA + NADH + H+ (R00228, EC 1.2.1.10). Catalysed by acetaldehyde dehydrogenase / alcohol dehydrogenase: BKP56_09610.
- 4-Methylcatechol <=> 2-Hydroxy-5-methyl-cis,cis-muconic semialdehyde. 4-Methylcatechol + Oxygen <=> 2-Hydroxy-5-methyl-cis,cis-muconic semialdehyde (R05295, EC 1.13.11.2). Catalysed by catechol 2,3-dioxygenase: BKP56_12390.
- 2-Hydroxy-5-methyl-cis,cis-muconate <=> 2-Oxo-5-methyl-cis-muconate (R05389, EC 5.3.2.6). Catalysed by 4-oxalocrotonate tautomerase: BKP56_13205.
- Pyruvate <=> Oxaloacetate. ATP + Pyruvate + HCO3- <=> ADP + Orthophosphate + Oxaloacetate (R00344, EC 6.4.1.1). Catalysed by pyruvate carboxylase: BKP56_00710.
- 2-Oxoglutarate <=> L-Glutamate. L-Glutamate + NADP+ + H2O <=> 2-Oxoglutarate + Ammonia + NADPH + H+ (R00248, EC 1.4.1.4). Catalysed by glutamate dehydrogenase (NADP+): BKP56_02735.
- Dihydropteroate <=> Dihydrofolate. ATP + Dihydropteroate + L-Glutamate <=> ADP + Orthophosphate + Dihydrofolate (R02237, EC 6.3.2.12, 6.3.2.17). Catalysed by dihydrofolate synthase / folylpolyglutamate synthase: BKP56_02900.
- Dihydrofolate <=> Tetrahydrofolate. Tetrahydrofolate + NAD+ <=> Dihydrofolate + NADH + H+ (R00936, EC 1.5.1.3). Catalysed by dihydrofolate reductase: BKP56_09470.
- Dihydrofolate <=> Tetrahydrofolate. Tetrahydrofolate + NADP+ <=> Dihydrofolate + NADPH + H+ (R00939, EC 1.5.1.3). Catalysed by dihydrofolate reductase: BKP56_09470.
- 5'-Methylthioadenosine <=> 5-Methylthio-D-ribose. 5'-Methylthioadenosine + H2O <=> Adenine + 5-Methylthio-D-ribose (R01401, EC 3.2.2.9). Catalysed by adenosylhomocysteine nucleosidase: BKP56_07820.
- 5'-Methylthioadenosine <=> S-Methyl-5-thio-D-ribose 1-phosphate. 5'-Methylthioadenosine + Orthophosphate <=> Adenine + S-Methyl-5-thio-D-ribose 1-phosphate (R01402, EC 2.4.2.28). Catalysed by purine-nucleoside/S-methyl-5'-thioadenosine phosphorylase / adenosine deaminase: BKP56_12555.
- 15-cis-Phytoene <=> all-trans-Phytofluene. 15-cis-Phytoene + Acceptor <=> all-trans-Phytofluene + Reduced acceptor (R09692, EC 1.3.99.28, 1.3.99.29, 1.3.99.31). Catalysed by phytoene desaturase: BKP56_08445.
- all-trans-Phytofluene <=> all-trans-zeta-Carotene. all-trans-Phytofluene + Acceptor <=> all-trans-zeta-Carotene + Reduced acceptor (R04787, EC 1.3.99.28, 1.3.99.29, 1.3.99.31). Catalysed by phytoene desaturase: BKP56_08445.
- all-trans-zeta-Carotene <=> all-trans-Neurosporene. all-trans-zeta-Carotene + Reduced acceptor + Oxygen <=> all-trans-Neurosporene + 2 H2O + Acceptor (R04798, EC 1.3.99.26, 1.3.99.28, 1.3.99.31). Catalysed by phytoene desaturase: BKP56_08445.
- all-trans-Neurosporene <=> Lycopene. all-trans-Neurosporene + Reduced acceptor + Oxygen <=> Lycopene + Acceptor + 2 H2O (R04800, EC 1.3.99.26, 1.3.99.31). Catalysed by phytoene desaturase: BKP56_08445.
- 3-Methyl-2-oxobutanoic acid <=> L-Valine. L-Valine + 2-Oxoglutarate <=> 3-Methyl-2-oxobutanoic acid + L-Glutamate (R01214, EC 2.6.1.42). Catalysed by branched-chain amino acid aminotransferase: BKP56_00435.
- (S)-3-Methyl-2-oxopentanoic acid <=> L-Isoleucine. L-Isoleucine + 2-Oxoglutarate <=> (S)-3-Methyl-2-oxopentanoic acid + L-Glutamate (R02199, EC 2.6.1.42). Catalysed by branched-chain amino acid aminotransferase: BKP56_00435.
- 5-Oxopentanoate <=> Glutarate. 5-Oxopentanoate + NAD+ + H2O <=> Glutarate + NADH + H+ (R02401, EC 1.2.1.20). Catalysed by succinate-semialdehyde dehydrogenase / glutarate-semialdehyde dehydrogenase: BKP56_03310.
- D-Glycerate <=> 2-Phospho-D-glycerate. D-Glycerate + ATP <=> 2-Phospho-D-glycerate + ADP (R08572, EC 2.7.1.165). Catalysed by glycerate 2-kinase: BKP56_02005, BKP56_11255.
- L-Glutamate <=> L-Glutamyl-tRNA(Glu). tRNA(Glu) + L-Glutamate + ATP <=> L-Glutamyl-tRNA(Glu) + Diphosphate + AMP (R05578, EC 6.1.1.24). Catalysed by nondiscriminating glutamyl-tRNA synthetase: BKP56_01970.
- L-Glutamyl-tRNA(Glu) <=> (S)-4-Amino-5-oxopentanoate. L-Glutamyl-tRNA(Glu) + NADPH + H+ <=> (S)-4-Amino-5-oxopentanoate + tRNA(Glu) + NADP+ (R04109, EC 1.2.1.70). Catalysed by glutamyl-tRNA reductase: BKP56_08720.
- Protoporphyrinogen IX <=> Protoporphyrin. Protoporphyrinogen IX + 3 Oxygen <=> Protoporphyrin + 3 Hydrogen peroxide (R03222, EC 1.3.3.4). Catalysed by protoporphyrinogen/coproporphyrinogen III oxidase: BKP56_07525.
- Uridine <=> alpha-D-Ribose 1-phosphate. Uridine + Orthophosphate <=> Uracil + alpha-D-Ribose 1-phosphate (R01876, EC 2.4.2.2). Catalysed by pyrimidine-nucleoside phosphorylase: deoA (BKP56_05340).
- Guanosine <=> alpha-D-Ribose 1-phosphate. Guanosine + Orthophosphate <=> Guanine + alpha-D-Ribose 1-phosphate (R02147, EC 2.4.2.1). Catalysed by purine-nucleoside phosphorylase: BKP56_08505; purine-nucleoside phosphorylase: BKP56_09525; purine-nucleoside/S-methyl-5'-thioadenosine phosphorylase / adenosine deaminase: BKP56_12555.
- D-Ribulose 1-phosphate <=> Glycerone phosphate. D-Ribulose 1-phosphate <=> Glycerone phosphate + Glycolaldehyde (R12696, EC 4.1.2.17). Catalysed by L-fuculose-phosphate aldolase: BKP56_01175.
- 5-Amino-6-(5'-phospho-D-ribitylamino)uracil <=> 5-Amino-6-(1-D-ribitylamino)uracil. 5-Amino-6-(5'-phospho-D-ribitylamino)uracil + H2O <=> 5-Amino-6-(1-D-ribitylamino)uracil + Orthophosphate (R07280, EC 3.1.3.104). Catalysed by 5-amino-6-(5-phospho-D-ribitylamino)uracil phosphatase: BKP56_08450.
- Riboflavin <=> FMN. ATP + Riboflavin <=> ADP + FMN (R00549, EC 2.7.1.26). Catalysed by riboflavin kinase / FMN adenylyltransferase: BKP56_08890.
- FMN <=> FAD. ATP + FMN <=> Diphosphate + FAD (R00161, EC 2.7.7.2). Catalysed by riboflavin kinase / FMN adenylyltransferase: BKP56_08890.
- Adenylyl-[sulfur-carrier protein] <=> Thiocarboxy-[sulfur-carrier protein]. [Enzyme]-S-sulfanylcysteine + Adenylyl-[sulfur-carrier protein] + Reduced acceptor <=> AMP + Thiocarboxy-[sulfur-carrier protein] + [Enzyme]-cysteine + Acceptor (R07461, EC 2.8.1.4). Catalysed by tRNA uracil 4-sulfurtransferase: BKP56_07880.
- 4-Amino-5-hydroxymethyl-2-methylpyrimidine diphosphate + 2-(2-Carboxy-4-methylthiazol-5-yl)ethyl phosphate <=> Thiamin monophosphate. 4-Amino-5-hydroxymethyl-2-methylpyrimidine diphosphate + 2-(2-Carboxy-4-methylthiazol-5-yl)ethyl phosphate <=> Thiamin monophosphate + Diphosphate + CO2 (R10712, EC 2.5.1.3). Catalysed by thiamine-phosphate pyrophosphorylase: BKP56_01630.
- UDP-glucose <=> UDP-glucuronate. UDP-glucose + H2O + 2 NAD+ <=> UDP-glucuronate + 2 NADH + 2 H+ (R00286, EC 1.1.1.22). Catalysed by UDPglucose 6-dehydrogenase: BKP56_11515.
- Xylitol <=> D-Xylulose. Xylitol + NAD+ <=> D-Xylulose + NADH + H+ (R01896, EC 1.1.1.14). Catalysed by L-iditol 2-dehydrogenase: BKP56_10670, BKP56_10675.
- L-Cystathionine <=> L-Homocysteine. L-Cystathionine + H2O <=> L-Homocysteine + Ammonia + Pyruvate (R01286, EC 4.4.1.13). Catalysed by cysteine-S-conjugate beta-lyase: BKP56_04860; cysteine-S-conjugate beta-lyase: BKP56_00130, BKP56_06665.
- Coproporphyrinogen III <=> Coproporphyrin III. Coproporphyrinogen III + 3 Oxygen <=> Coproporphyrin III + 3 Hydrogen peroxide (R04178, EC 1.3.3.15). Catalysed by protoporphyrinogen/coproporphyrinogen III oxidase: BKP56_07525.
- Nicotinate D-ribonucleotide <=> Deamino-NAD+. ATP + Nicotinate D-ribonucleotide <=> Diphosphate + Deamino-NAD+ (R03005, EC 2.7.7.18). Catalysed by nicotinate-nucleotide adenylyltransferase: nadD (BKP56_07660).
- Deamino-NAD+ <=> NAD+. ATP + Deamino-NAD+ + Ammonia <=> AMP + Diphosphate + NAD+ (R00189, EC 6.3.1.5). Catalysed by NAD+ synthase: BKP56_05675.
- L-Leucine <=> 4-Methyl-2-oxopentanoate. L-Leucine + 2-Oxoglutarate <=> 4-Methyl-2-oxopentanoate + L-Glutamate (R01090, EC 2.6.1.42). Catalysed by branched-chain amino acid aminotransferase: BKP56_00435.
- Enzyme N6-(dihydrolipoyl)lysine <=> Enzyme N6-(lipoyl)lysine. Enzyme N6-(dihydrolipoyl)lysine + NAD+ <=> Enzyme N6-(lipoyl)lysine + NADH + H+ (R07618, EC 1.8.1.4). Catalysed by dihydrolipoyl dehydrogenase: BKP56_03345, BKP56_08115.
- D-Fructose 6-phosphate <=> D-Mannose 6-phosphate. D-Mannose 6-phosphate <=> D-Fructose 6-phosphate (R00772, EC 5.3.1.8). Catalysed by mannose-6-phosphate isomerase: BKP56_03720, BKP56_06170.
- 2-C-Methyl-D-erythritol 4-phosphate <=> 4-(Cytidine 5'-diphospho)-2-C-methyl-D-erythritol. 2-C-Methyl-D-erythritol 4-phosphate + CTP <=> 4-(Cytidine 5'-diphospho)-2-C-methyl-D-erythritol + Diphosphate (R05633, EC 2.7.7.60). Catalysed by 2-C-methyl-D-erythritol 4-phosphate cytidylyltransferase: BKP56_01975.
- 4-(Cytidine 5'-diphospho)-2-C-methyl-D-erythritol <=> 2-Phospho-4-(cytidine 5'-diphospho)-2-C-methyl-D-erythritol. 4-(Cytidine 5'-diphospho)-2-C-methyl-D-erythritol + ATP <=> 2-Phospho-4-(cytidine 5'-diphospho)-2-C-methyl-D-erythritol + ADP (R05634, EC 2.7.1.148). Catalysed by 4-diphosphocytidyl-2-C-methyl-D-erythritol kinase: BKP56_00750.
- Anthraniloyl-CoA <=> 2-Methylquinolin-4-ol. Anthraniloyl-CoA + 2 Malonyl-CoA <=> 2-Methylquinolin-4-ol + 3 CO2 + 3 CoA (R12049, EC 2.3.1.-). Catalysed by acyl carrier protein: BKP56_08405, BKP56_08650.
- Indoleglycerol phosphate <=> Indole. Indoleglycerol phosphate <=> Indole + D-Glyceraldehyde 3-phosphate (R02340, EC 4.2.1.20). Catalysed by tryptophan synthase beta chain: BKP56_04545.
- 2-Dehydropantoate <=> (R)-Pantoate. (R)-Pantoate + NADP+ <=> 2-Dehydropantoate + NADPH + H+ (R02472, EC 1.1.1.169). Catalysed by 2-dehydropantoate 2-reductase: BKP56_04980, BKP56_06460.
- Adenosine <=> Inosine. Adenosine + H2O <=> Inosine + Ammonia (R01560, EC 3.5.4.4). Catalysed by adenosine deaminase: BKP56_01590; purine-nucleoside/S-methyl-5'-thioadenosine phosphorylase / adenosine deaminase: BKP56_12555.
- Inosine <=> Hypoxanthine. Inosine + Orthophosphate <=> Hypoxanthine + alpha-D-Ribose 1-phosphate (R01863, EC 2.4.2.1). Catalysed by purine-nucleoside phosphorylase: BKP56_08505; purine-nucleoside phosphorylase: BKP56_09525; purine-nucleoside/S-methyl-5'-thioadenosine phosphorylase / adenosine deaminase: BKP56_12555.
- Thiamin monophosphate <=> Thiamine. Thiamin monophosphate + H2O <=> Thiamine + Orthophosphate (R02135, EC 3.1.3.100). Catalysed by ribosome biogenesis GTPase / thiamine phosphate phosphatase: BKP56_08360.
- Thiamine <=> Thiamin diphosphate. ATP + Thiamine <=> AMP + Thiamin diphosphate (R00619, EC 2.7.6.2). Catalysed by thiamine pyrophosphokinase: BKP56_08370.
- UDP-N-acetyl-alpha-D-glucosamine <=> UDP-2-acetamido-4-dehydro-2,6-dideoxyglucose. UDP-N-acetyl-alpha-D-glucosamine <=> UDP-2-acetamido-4-dehydro-2,6-dideoxyglucose + H2O (R10266, EC 4.2.1.135). Catalysed by UDP-N-acetylglucosamine 4,6-dehydratase: BKP56_11500.
- 2-trans,6-trans-Farnesal <=> Farnesoic acid. 2-trans,6-trans-Farnesal + NAD+ + H2O <=> Farnesoic acid + NADH + H+ (R08146, EC 1.2.1.3). Catalysed by aldehyde dehydrogenase (NAD+): BKP56_01095, BKP56_03800.
- 3-Ureidopropionate <=> beta-Alanine. 3-Ureidopropionate + H2O <=> beta-Alanine + CO2 + Ammonia (R00905, EC 3.5.1.6). Catalysed by beta-ureidopropionase / N-carbamoyl-L-amino-acid hydrolase: BKP56_04880.
- (R)-3-Ureidoisobutyrate <=> (R)-3-Amino-2-methylpropanoate. (R)-3-Ureidoisobutyrate + H2O <=> (R)-3-Amino-2-methylpropanoate + CO2 + Ammonia (R04666, EC 3.5.1.6). Catalysed by beta-ureidopropionase / N-carbamoyl-L-amino-acid hydrolase: BKP56_04880.
- Ammonia <=> L-Glutamine. ATP + L-Glutamate + Ammonia <=> ADP + Orthophosphate + L-Glutamine (R00253, EC 6.3.1.2). Catalysed by glutamine synthetase: BKP56_08590, BKP56_08595.
- Indoleglycerol phosphate <=> L-Tryptophan. L-Serine + Indoleglycerol phosphate <=> L-Tryptophan + D-Glyceraldehyde 3-phosphate + H2O (R02722, EC 4.2.1.20). Catalysed by tryptophan synthase beta chain: BKP56_04545.
- D-Mannonate <=> 2-Dehydro-3-deoxy-D-gluconate. D-Mannonate <=> 2-Dehydro-3-deoxy-D-gluconate + H2O (R05606, EC 4.2.1.8). Catalysed by mannonate dehydratase: BKP56_00400; mannonate dehydratase: BKP56_00865.
- 3-Aminopropanal <=> beta-Alanine. 3-Aminopropanal + NAD+ + H2O <=> beta-Alanine + NADH + H+ (R00904, EC 1.2.1.3). Catalysed by aldehyde dehydrogenase (NAD+): BKP56_01095, BKP56_03800.
- L-Glutamate + L-Cysteine <=> gamma-L-Glutamyl-L-cysteine. ATP + L-Glutamate + L-Cysteine <=> ADP + Orthophosphate + gamma-L-Glutamyl-L-cysteine (R00894, EC 6.3.2.2). Catalysed by glutamate---cysteine ligase: BKP56_07975.
- Decaprenol phosphate + UDP-N-acetyl-D-glucosamine <=> GlcNAc-pyrophosphoryldecaprenol. UDP-N-acetyl-D-glucosamine + Decaprenol phosphate <=> UMP + GlcNAc-pyrophosphoryldecaprenol (R12075, EC 2.7.8.35). Catalysed by UDP-GlcNAc:undecaprenyl-phosphate/decaprenyl-phosphate GlcNAc-1-phosphate transferase: BKP56_05705.
- S-Adenosyl-L-methionine <=> S-Adenosyl-L-homocysteine. S-Adenosyl-L-methionine + DNA cytosine <=> S-Adenosyl-L-homocysteine + 5-Methylcytosine in DNA (R04858, EC 2.1.1.37). Catalysed by DNA (cytosine-5)-methyltransferase 1: BKP56_12685.
- 1D-myo-Inositol 3-phosphate <=> myo-Inositol. 1D-myo-Inositol 3-phosphate + H2O <=> myo-Inositol + Orthophosphate (R01187, EC 3.1.3.25). Catalysed by myo-inositol-1(or 4)-monophosphatase: BKP56_08120.
- N4-Acetylaminobutanal <=> 4-Acetamidobutanoate. N4-Acetylaminobutanal + NAD+ + H2O <=> 4-Acetamidobutanoate + NADH + H+ (R05050, EC 1.2.1.3). Catalysed by aldehyde dehydrogenase (NAD+): BKP56_01095, BKP56_03800.
- 1-Acyl-sn-glycerol 3-phosphate <=> Phosphatidate. Phosphatidate + CoA <=> 1-Acyl-sn-glycerol 3-phosphate + Acyl-CoA (R02241, EC 2.3.1.51). Catalysed by 1-acyl-sn-glycerol-3-phosphate acyltransferase: BKP56_08805.
